One subsystem of m9-EX_glyc_e:5.0-deletion_crpContext_Model (extrevaro/e-merlin), a genome-scale metabolic model of Escherichia coli str. K-12 substr. MG1655: 3 reactions and 2 genes.
The model file names no subsystems; reactions are grouped by the subsystem or pathway that their identifiers have in BiGG, VMH, KEGG or MetaCyc, so a group may be only a fragment of its pathway.

- 0.000223 10-Formyltetrahydrofolate [cytosol] + 0.000223 5-Methyltetrahydrofolate [cytosol] + 0.000279 Acetyl-CoA [cytosol] + 0.000223 2-Demethylmenaquinol 8 [cytosol] + 2.5e-05 [2Fe-2S] iron-sulfur cluster [cytosol] + 0.000223 Adenosylcobalamin [cytosol] + 0.000248 [4Fe-4S] iron-sulfur cluster [cytosol] + 0.499149 L-Alanine [cytosol] + 0.000223 S-Adenosyl-L-methionine [cytosol] + 0.28742 L-Arginine [cytosol] + 0.000223 FAD [cytosol] + 0.234232 L-Asparagine [cytosol] + 0.129799 CTP C9H12N3O14P3 [cytosol] + 0.000674 Copper [cytosol] + 0.234232 L-Aspartate [cytosol] + 0.006388 Fe2+ [cytosol] + 0.007428 Iron (Fe3+) [cytosol] + 0.088988 L-Cysteine [cytosol] + 54.12 ATP C10H12N5O13P3 [cytosol] + 0.024805 DATP C10H12N5O12P3 [cytosol] + 0.000116 Bis-molybdopterin guanine dinucleotide [cytosol] + 2e-06 Biotin [cytosol] + 0.025612 DCTP C9H12N3O13P3 [cytosol] + 0.004952 Calcium [cytosol] + 0.025612 DGTP C10H12N5O13P3 [cytosol] + 0.000223 Chorismate [cytosol] + 0.004952 Chloride [cytosol] + 0.000168 CoA [cytosol] + 2.4e-05 Co2+ [cytosol] + 0.255712 L-Glutamine [cytosol] + 0.255712 L-Glutamate [cytosol] + 0.024805 DTTP C10H13N2O14P3 [cytosol] + 0.595297 Glycine [cytosol] + 0.154187 Glycogen C6H10O5 [cytosol] + 0.000223 Enterochelin [cytosol] + 0.437778 L-Leucine [cytosol] + 3e-06 Lipoate (protein bound) [cytosol] + 0.333448 L-Lysine [cytosol] + 0.000223 Reduced glutathione [cytosol] + 0.209121 GTP C10H12N5O14P3 [cytosol] + 3.1e-05 Malonyl CoA C24H33N7O19P3S [cytosol] + 48.7529 H2O [cytosol] + 0.149336 L-Methionine [cytosol] + 0.000223 Heme O C49H56FeN4O5 [cytosol] + 0.008253 Magnesium [cytosol] + 0.000223 5,10-Methylenetetrahydrofolate [cytosol] + 0.092056 L-Histidine [cytosol] + 0.000658 Manganese [cytosol] + 0.012366 Phosphatidylethanolamine (dihexadecanoyl, n-C16:0) [cytosol] + 0.009618 Phosphatidylethanolamine (dihexadec-9enoyl, n-C16:1) [cytosol] + 7e-06 Molybdate [cytosol] + 0.004957 Phosphatidylethanolamine (dioctadec-11-enoyl, n-C18:1) [cytosol] + 7e-06 Molybdopterin cytosine dinucleotide [cytosol] + 7e-06 Molybdopterin guanine dinucleotide [cytosol] + 0.000223 Menaquinol 8 [cytosol] + 0.005707 Phosphatidylglycerol (dihexadecanoyl, n-C16:0) [cytosol] + 0.004439 Phosphatidylglycerol (dihexadec-9-enoyl, n-C16:1) [cytosol] + 0.002288 Phosphatidylglycerol (dioctadec-11-enoyl, n-C18:1) [cytosol] + 0.001787 NAD+ [cytosol] + 4.5e-05 NADH [cytosol] + 0.180021 L-Phenylalanine [cytosol] + 0.000112 NADP+ [cytosol] + 0.000335 NADPH [cytosol] + 0.000223 Protoheme C34H30FeN4O4 [cytosol] + 0.012379 Ammonium [cytosol] + 0.282306 L-Isoleucine [cytosol] + 0.000307 Nickel [cytosol] + 0.214798 L-Proline [cytosol] + 0.18569 Potassium [cytosol] + 0.03327 Putrescine [cytosol] + 0.000223 Pyridoxal 5'-phosphate [cytosol] + 0.000223 Ubiquinol-8 [cytosol] + 0.140101 UTP C9H11N2O15P3 [cytosol] + 0.000223 5,6,7,8-Tetrahydrofolate [cytosol] + 0.411184 L-Valine [cytosol] + 0.000223 Thiamine diphosphate [cytosol] + 0.246506 L-Threonine [cytosol] + 0.000223 Riboflavin C17H20N4O6 [cytosol] + 0.000324 Zinc [cytosol] + 0.209684 L-Serine [cytosol] + 0.000223 Siroheme C42H36FeN4O16 [cytosol] + 0.004126 Sulfate [cytosol] + 0.006744 Spermidine [cytosol] + 0.055234 L-Tryptophan [cytosol] + 9.8e-05 Succinyl-CoA [cytosol] + 0.133993 L-Tyrosine [cytosol] + 5.5e-05 Undecaprenyl diphosphate [cytosol] + 0.008151 Core oligosaccharide lipid A [extracellular space] + 0.002944 Cardiolipin (tetrahexadecanoyl, n-C16:0) [periplasm] + 0.00229 Cardiolipin (tetrahexadec-9-enoyl, n-C16:1) [periplasm] + 0.00118 Cardiolipin (tetraoctadec-11-enoyl, n-C18:1) [periplasm] + 0.005381 Two linked disacharide tetrapeptide murein units (uncrosslinked, middle of chain) [periplasm] + 0.005448 Two disacharide linked murein units, tetrapeptide corsslinked tetrapeptide (A2pm->D-ala) (middle of chain) [periplasm] + 0.000673 Three disacharide linked murein units (tetrapeptide crosslinked tetrapeptide (A2pm->D-ala) & tetrapeptide corsslinked tetrapeptide (A2pm->D-ala)) (middle of chain) [periplasm] + 0.031798 Phosphatidylethanolamine (dihexadecanoyl, n-C16:0) [periplasm] + 0.024732 Phosphatidylethanolamine (dihexadec-9enoyl, n-C16:1) [periplasm] + 0.012747 Phosphatidylethanolamine (dioctadec-11-enoyl, n-C18:1) [periplasm] + 0.004892 Phosphatidylglycerol (dihexadecanoyl, n-C16:0) [periplasm] + 0.003805 Phosphatidylglycerol (dihexadec-9-enoyl, n-C16:1) [periplasm] + 0.001961 Phosphatidylglycerol (dioctadec-11-enoyl, n-C18:1) [periplasm] + 0.001345 Two linked disacharide tripeptide murein units (uncrosslinked, middle of chain) [periplasm] + 0.000605 Two disacharide linked murein units, tripeptide crosslinked tetrapeptide (A2pm->D-ala) (middle of chain) [periplasm] -> 53.95 ADP C10H12N5O10P2 [cytosol] + 53.95 H+ [cytosol] + 53.9459 Phosphate [cytosol] + 0.749831 Diphosphate [cytosol]. E. coli biomass objective function (iJO1366) - WT - with 53.95 GAM estimate, no gene assigned.
- ATP C10H12N5O13P3 + H2O -> ADP C10H12N5O10P2 + H+ + Phosphate in the cytosol. ATP maintenance requirement (EC 3.6.1.15, 3.6.1.3, 3.6.1.5), no gene assigned.
- ATP C10H12N5O13P3 + H2O -> ADP C10H12N5O10P2 + H+ + Phosphate in the cytosol. Nucleoside-triphosphatase (ATP) (EC 3.6.1.15, 3.6.1.3, 3.6.1.5), encoded by hscC [b0650] or rsgA [b4161].

Genes: hscC, rsgA

Subsystem: Biomass and maintenance functions